Glycerophospholipid metabolism in an organism or community that the file does not name
Subsystem of CHCC4895 (Chrats-Melkonian/mi_cheese), a genome-scale metabolic model of an organism or community that the file does not name. It holds 107 reactions and 8 genes.
The model file names no subsystems; reactions are grouped by the subsystem or pathway that their identifiers have in BiGG, VMH, KEGG or MetaCyc, so a group may be only a fragment of its pathway.

1. 2-acyl-glycerophospho-ethanolamine acyltransferase (n-C14:0) (2AGPEAT140)
   2-Acyl-sn-glycero-3-phosphoethanolamine (n-C14:0) + ATP + Tetradecanoate (n-C14:0) -> AMP + Phosphatidylethanolamine (ditetradecanoyl, n-C14:0) + Diphosphate  (cytosol)

2. 2-acyl-glycerophospho-ethanolamine acyltransferase (n-C16:0) (2AGPEAT160), EC 2.3.1.40
   2-Acyl-sn-glycero-3-phosphoethanolamine (n-C16:0) + ATP + Hexadecanoate (n-C16:0) -> AMP + Phosphatidylethanolamine (dihexadecanoyl, n-C16:0) + Diphosphate  (cytosol)

3. 2-acyl-glycerophospho-ethanolamine acyltransferase (n-C18:0) (2AGPEAT180), EC 2.3.1.40
   2-Acyl-sn-glycero-3-phosphoethanolamine (n-C18:0) + ATP + Octadecanoate (n-C18:0) -> AMP + Phosphatidylethanolamine (dioctadecanoyl, n-C18:0) + Diphosphate  (cytosol)

4. 2-acyl-glycerophospho-ethanolamine acyltransferase (n-C18:1) (2AGPEAT181)
   2-Acyl-sn-glycero-3-phosphoethanolamine (n-C18:1) + ATP + Octadecenoate (n-C18:1) -> AMP + Phosphatidylethanolamine (dioctadec-11-enoyl, n-C18:1) + Diphosphate  (cytosol)

5. 2-acyl-glycerophospho-glycerol acyltransferase (n-C18:1) (2AGPGAT181)
   2-Acyl-sn-glycero-3-phosphoglycerol (n-C18:1) + ATP + Octadecenoate (n-C18:1) -> AMP + Phosphatidylglycerol (dioctadec-11-enoyl, n-C18:1) + Diphosphate  (cytosol)

6. Acyl-(acyl carrier protein):phosphate acyltransferase (C12:0) (ACPPAT120)
   Dodecanoyl-ACP (n-C12:0ACP) + H+ + Phosphate -> Acyl carrier protein + Dodecanoly-phosphate (n-C12:0)  (cytosol)
   Genes: CHCC4895_ID_23_7 or CHCC4895_ID_23_8

7. Acyl-phosphate:glycerol-3-phosphate acyltransferase (C12:0) (APG3PAT120)
   Dodecanoly-phosphate (n-C12:0) + Glycerol 3-phosphate -> 1-dodecanoyl-sn-glycerol 3-phosphate + H+ + Phosphate  (cytosol)
   Genes: CHCC4895_ID_11_89

8. 1-tetradecanoyl-sn-glycerol 3-phosphate O-acyltransferase (n-C12:0) (AGPAT120), EC 2.3.1.51
   1-dodecanoyl-sn-glycerol 3-phosphate + Dodecanoyl-ACP (n-C12:0ACP) -> Acyl carrier protein + 1,2-didodecanoyl-sn-glycerol 3-phosphate  (cytosol)

9. CDP-diacylglycerol synthetase (n-C12:0) (DASYN120), EC 2.7.7.41
   CTP + H+ + 1,2-didodecanoyl-sn-glycerol 3-phosphate -> CDP-1,2-didodecanoylglycerol + Diphosphate  (cytosol)
   Genes: CHCC4895_ID_10_55

10. Phosphatidylglycerol synthase (n-C12:0) (PGSA120), EC 2.7.8.5
   CDP-1,2-didodecanoylglycerol + Glycerol 3-phosphate -> CMP + H+ + Phosphatidylglycerophosphate (didodecanoyl, n-C12:0)  (cytosol)
   Genes: CHCC4895_ID_33_30

11. Phosphatidylglycerol phosphate phosphatase (n-C14:0) (PGPP120), EC 3.1.3.27
   H2O + Phosphatidylglycerophosphate (didodecanoyl, n-C12:0) -> Phosphatidylglycerol (didodecanoyl, n-C12:0) + Phosphate  (cytosol)

12. Acyl-(acyl carrier protein):phosphate acyltransferase (C14:0) (ACPPAT140)
   H+ + Myristoyl-ACP (n-C14:0ACP) + Phosphate -> Acyl carrier protein + Tetradecanoyl-phosphate (n-C14:0)  (cytosol)
   Genes: CHCC4895_ID_23_7 or CHCC4895_ID_23_8

13. Acyl-phosphate:glycerol-3-phosphate acyltransferase (C14:0) (APG3PAT140)
   Glycerol 3-phosphate + Tetradecanoyl-phosphate (n-C14:0) -> 1-tetradecanoyl-sn-glycerol 3-phosphate + H+ + Phosphate  (cytosol)
   Genes: CHCC4895_ID_11_89

14. 1-tetradecanoyl-sn-glycerol 3-phosphate O-acyltransferase (n-C14:0) (AGPAT140), EC 2.3.1.51
   1-tetradecanoyl-sn-glycerol 3-phosphate + Myristoyl-ACP (n-C14:0ACP) -> Acyl carrier protein + 1,2-ditetradecanoyl-sn-glycerol 3-phosphate  (cytosol)

15. CDP-diacylglycerol synthetase (n-C14:0) (DASYN140), EC 2.7.7.41
   CTP + H+ + 1,2-ditetradecanoyl-sn-glycerol 3-phosphate -> CDP-1,2-ditetradecanoylglycerol + Diphosphate  (cytosol)
   Genes: CHCC4895_ID_10_55

16. Phosphatidylglycerol synthase (n-C14:0) (PGSA140)
   CDP-1,2-ditetradecanoylglycerol + Glycerol 3-phosphate -> CMP + H+ + Phosphatidylglycerophosphate (ditetradecanoyl, n-C14:0)  (cytosol)
   Genes: CHCC4895_ID_33_30

17. Phosphatidylglycerol phosphate phosphatase (n-C14:0) (PGPP140)
   H2O + Phosphatidylglycerophosphate (ditetradecanoyl, n-C14:0) -> Phosphatidylglycerol (ditetradecanoyl, n-C14:0) + Phosphate  (cytosol)

18. Acyl-(acyl carrier protein):phosphate acyltransferase (C14:1) (ACPPAT141)
   H+ + Phosphate + Cis-tetradec-7-enoyl-[acyl-carrier protein] (n-C14:1) -> Acyl carrier protein + Tetradecanoyl-phosphate (n-C14:1)  (cytosol)
   Genes: CHCC4895_ID_23_7 or CHCC4895_ID_23_8

19. Acylphosphatase (C14:1) (APH141)
   H2O + Tetradecanoyl-phosphate (n-C14:1) -> 2 H+ + Phosphate + Tetradecenoate (n-C14:1)  (cytosol)

20. Acyl-(acyl carrier protein):phosphate acyltransferase (C16:0) (ACPPAT160)
   H+ + Palmitoyl-ACP (n-C16:0ACP) + Phosphate -> Acyl carrier protein + Hexadecanoyl-phosphate (n-C16:0)  (cytosol)
   Genes: CHCC4895_ID_23_7 or CHCC4895_ID_23_8

21. Acyl-phosphate:glycerol-3-phosphate acyltransferase (C16:0) (APG3PAT160)
   Glycerol 3-phosphate + Hexadecanoyl-phosphate (n-C16:0) -> 1-hexadecanoyl-sn-glycerol 3-phosphate + H+ + Phosphate  (cytosol)
   Genes: CHCC4895_ID_11_89

22. 1-hexadecanoyl-sn-glycerol 3-phosphate O-acyltransferase (n-C16:0) (AGPAT160), EC 2.3.1.51
   1-hexadecanoyl-sn-glycerol 3-phosphate + Palmitoyl-ACP (n-C16:0ACP) -> Acyl carrier protein + 1,2-dihexadecanoyl-sn-glycerol 3-phosphate  (cytosol)

23. CDP-diacylglycerol synthetase (n-C16:0) (DASYN160), EC 2.7.7.41
   CTP + H+ + 1,2-dihexadecanoyl-sn-glycerol 3-phosphate -> CDP-1,2-dihexadecanoylglycerol + Diphosphate  (cytosol)
   Genes: CHCC4895_ID_10_55

24. Phosphatidylglycerol synthase (n-C16:0) (PGSA160), EC 2.7.8.5
   CDP-1,2-dihexadecanoylglycerol + Glycerol 3-phosphate -> CMP + H+ + Phosphatidylglycerophosphate (dihexadecanoyl, n-C16:0)  (cytosol)
   Genes: CHCC4895_ID_33_30

25. Phosphatidylglycerol phosphate phosphatase (n-C16:0) (PGPP160), EC 3.1.3.27
   H2O + Phosphatidylglycerophosphate (dihexadecanoyl, n-C16:0) -> Phosphatidylglycerol (dihexadecanoyl, n-C16:0) + Phosphate  (cytosol)

26. Acyl-(acyl carrier protein):phosphate acyltransferase (C16:1) (ACPPAT161)
   H+ + Cis-hexadec-9-enoyl-[acyl-carrier protein] (n-C16:1) + Phosphate -> Acyl carrier protein + Hexadecanoyl-phosphate (n-C16:1)  (cytosol)
   Genes: CHCC4895_ID_23_7 or CHCC4895_ID_23_8

27. Acylphosphatase (C16:1) (APH161)
   H2O + Hexadecanoyl-phosphate (n-C16:1) -> 2 H+ + Hexadecenoate (n-C16:1) + Phosphate  (cytosol)

28. Acyl-(acyl carrier protein):phosphate acyltransferase (C18:0) (ACPPAT180)
   H+ + Octadecanoyl-ACP (n-C18:0ACP) + Phosphate -> Acyl carrier protein + Octadecanoyl-phosphate (n-C18:0)  (cytosol)
   Genes: CHCC4895_ID_23_7 or CHCC4895_ID_23_8

29. Acyl-phosphate:glycerol-3-phosphate acyltransferase (C18:0) (APG3PAT180)
   Glycerol 3-phosphate + Octadecanoyl-phosphate (n-C18:0) -> 1-octadecanoyl-sn-glycerol 3-phosphate + H+ + Phosphate  (cytosol)
   Genes: CHCC4895_ID_11_89

30. 1-octadecanoyl-sn-glycerol 3-phosphate O-acyltransferase (n-C18:0) (AGPAT180), EC 2.3.1.51
   1-octadecanoyl-sn-glycerol 3-phosphate + Octadecanoyl-ACP (n-C18:0ACP) -> Acyl carrier protein + 1,2-dioctadecanoyl-sn-glycerol 3-phosphate  (cytosol)

31. CDP-diacylglycerol synthetase (n-C18:0) (DASYN180), EC 2.7.7.41
   CTP + H+ + 1,2-dioctadecanoyl-sn-glycerol 3-phosphate -> CDP-1,2-dioctadecanoylglycerol + Diphosphate  (cytosol)
   Genes: CHCC4895_ID_10_55

32. Phosphatidylglycerol synthase (n-C18:0) (PGSA180), EC 2.7.8.5
   CDP-1,2-dioctadecanoylglycerol + Glycerol 3-phosphate -> CMP + H+ + Phosphatidylglycerophosphate (dioctadecanoyl, n-C18:0)  (cytosol)
   Genes: CHCC4895_ID_33_30

33. Phosphatidylglycerol phosphate phosphatase (n-C18:0) (PGPP180), EC 3.1.3.27
   H2O + Phosphatidylglycerophosphate (dioctadecanoyl, n-C18:0) -> Phosphatidylglycerol (dioctadecanoyl, n-C18:0) + Phosphate  (cytosol)

34. Acyl-(acyl carrier protein):phosphate acyltransferase (C18:1) (ACPPAT181)
   H+ + Cis-octadec-11-enoyl-[acyl-carrier protein] (n-C18:1) + Phosphate -> Acyl carrier protein + Octadecanoyl-phosphate (n-C18:1)  (cytosol)
   Genes: CHCC4895_ID_23_7 or CHCC4895_ID_23_8

35. Acyl-phosphate:glycerol-3-phosphate acyltransferase (C18:1) (APG3PAT181)
   Glycerol 3-phosphate + Octadecanoyl-phosphate (n-C18:1) -> 1-octadec-11-enoyl-sn-glycerol 3-phosphate + H+ + Phosphate  (cytosol)
   Genes: CHCC4895_ID_11_89

36. 1-octadec-7-enoyl-sn-glycerol 3-phosphate O-acyltransferase (n-C18:1) (AGPAT181), EC 2.3.1.51
   1-octadec-11-enoyl-sn-glycerol 3-phosphate + Cis-octadec-11-enoyl-[acyl-carrier protein] (n-C18:1) -> Acyl carrier protein + 1,2-dioctadec-11-enoyl-sn-glycerol 3-phosphate  (cytosol)

37. CDP-diacylglycerol synthetase (n-C18:1) (DASYN181), EC 2.7.7.41
   CTP + H+ + 1,2-dioctadec-11-enoyl-sn-glycerol 3-phosphate -> CDP-1,2-dioctadec-11-enoylglycerol + Diphosphate  (cytosol)
   Genes: CHCC4895_ID_10_55

38. Phosphatidylglycerol synthase (n-C18:1) (PGSA181), EC 2.7.8.5
   CDP-1,2-dioctadec-11-enoylglycerol + Glycerol 3-phosphate -> CMP + H+ + Phosphatidylglycerophosphate (dioctadec-11-enoyl, n-C18:1)  (cytosol)
   Genes: CHCC4895_ID_33_30

39. Diacylglycerol kinase (n-C12:0) (DAGK120)
   1,2-Diacyl-sn-glycerol (didodecanoyl, n-C12:0) + ATP -> ADP + H+ + 1,2-didodecanoyl-sn-glycerol 3-phosphate  (cytosol)
   Genes: CHCC4895_ID_11_59 or CHCC4895_ID_5_34

40. Diacylglycerol kinase (n-C14:0) (DAGK140)
   1,2-Diacyl-sn-glycerol (ditetradecanoyl, n-C14:0) + ATP -> ADP + H+ + 1,2-ditetradecanoyl-sn-glycerol 3-phosphate  (cytosol)
   Genes: CHCC4895_ID_11_59 or CHCC4895_ID_5_34

41. Diacylglycerol kinase (n-C14:1) (DAGK141)
   1,2-Diacyl-sn-glycerol (ditetradec-7-enoyl, n-C14:1) + ATP -> ADP + H+ + 1,2-ditetradec-7-enoyl-sn-glycerol 3-phosphate  (cytosol)
   Genes: CHCC4895_ID_5_34

42. CDP-diacylglycerol synthetase (n-C14:1) (DASYN141), EC 2.7.7.41
   CTP + H+ + 1,2-ditetradec-7-enoyl-sn-glycerol 3-phosphate -> CDP-1,2-ditetradec-7-enoylglycerol + Diphosphate  (cytosol)

43. Phosphatidylglycerol synthase (n-C14:1) (PGSA141)
   CDP-1,2-ditetradec-7-enoylglycerol + Glycerol 3-phosphate -> CMP + H+ + Phosphatidylglycerophosphate (ditetradec-7-enoyl, n-C14:1)  (cytosol)
   Genes: CHCC4895_ID_33_30

44. Phosphatidylglycerol phosphate phosphatase (n-C14:1) (PGPP141)
   H2O + Phosphatidylglycerophosphate (ditetradec-7-enoyl, n-C14:1) -> Phosphatidylglycerol (ditetradec-7-enoyl, n-C14:1) + Phosphate  (cytosol)

45. Diacylglycerol kinase (n-C16:0) (DAGK160), EC 2.7.1.107
   1,2-Diacyl-sn-glycerol (dihexadecanoyl, n-C16:0) + ATP -> ADP + H+ + 1,2-dihexadecanoyl-sn-glycerol 3-phosphate  (cytosol)
   Genes: CHCC4895_ID_11_59 or CHCC4895_ID_5_34

46. Diacylglycerol kinase (n-C16:1) (DAGK161)
   1,2-Diacyl-sn-glycerol (dihexadec-9-enoyl, n-C16:1) + ATP -> ADP + H+ + 1,2-dihexadec-9-enoyl-sn-glycerol 3-phosphate  (cytosol)
   Genes: CHCC4895_ID_11_59 or CHCC4895_ID_5_34

47. CDP-diacylglycerol synthetase (n-C16:1) (DASYN161), EC 2.7.7.41
   CTP + H+ + 1,2-dihexadec-9-enoyl-sn-glycerol 3-phosphate -> CDP-1,2-dihexadec-9-enoylglycerol + Diphosphate  (cytosol)
   Genes: CHCC4895_ID_10_55

48. Phosphatidylglycerol synthase (n-C16:1) (PGSA161), EC 2.7.8.5
   CDP-1,2-dihexadec-9-enoylglycerol + Glycerol 3-phosphate -> CMP + H+ + Phosphatidylglycerophosphate (dihexadec-9-enoyl, n-C16:1)  (cytosol)
   Genes: CHCC4895_ID_33_30

49. Phosphatidylglycerol phosphate phosphatase (n-C16:1) (PGPP161), EC 3.1.3.27
   H2O + Phosphatidylglycerophosphate (dihexadec-9-enoyl, n-C16:1) -> Phosphatidylglycerol (dihexadec-9-enoyl, n-C16:1) + Phosphate  (cytosol)

50. Diacylglycerol kinase (n-C18:0) (DAGK180)
   1,2-Diacyl-sn-glycerol (dioctadecanoyl, n-C18:0) + ATP -> ADP + H+ + 1,2-dioctadecanoyl-sn-glycerol 3-phosphate  (cytosol)
   Genes: CHCC4895_ID_11_59 or CHCC4895_ID_5_34

51. Diacylglycerol kinase (n-C18:1) (DAGK181)
   1,2-Diacyl-sn-glycerol (dioctadec-11-enoyl, n-C18:1) + ATP -> ADP + H+ + 1,2-dioctadec-11-enoyl-sn-glycerol 3-phosphate  (cytosol)
   Genes: CHCC4895_ID_11_59 or CHCC4895_ID_5_34

52. Glycerophosphodiester phosphodiesterase (Glycerophosphoglycerol) (GPDDA4), EC 3.1.4.46
   Glycerophosphoglycerol + H2O -> Glycerol + Glycerol 3-phosphate + H+  (cytosol)

53. Glycerol-3-phosphate acyltransferase (C12:0) (G3PAT120), EC 2.3.1.15
   Dodecanoyl-ACP (n-C12:0ACP) + Glycerol 3-phosphate -> 1-dodecanoyl-sn-glycerol 3-phosphate + Acyl carrier protein  (cytosol)
   Genes: CHCC4895_ID_23_7 or CHCC4895_ID_23_8

54. Glycerol-3-phosphate acyltransferase (C14:0) (G3PAT140), EC 2.3.1.15
   Glycerol 3-phosphate + Myristoyl-ACP (n-C14:0ACP) -> 1-tetradecanoyl-sn-glycerol 3-phosphate + Acyl carrier protein  (cytosol)
   Genes: CHCC4895_ID_23_7 or CHCC4895_ID_23_8

55. Glycerol-3-phosphate acyltransferase (C16:0) (G3PAT160), EC 2.3.1.15
   Glycerol 3-phosphate + Palmitoyl-ACP (n-C16:0ACP) -> 1-hexadecanoyl-sn-glycerol 3-phosphate + Acyl carrier protein  (cytosol)
   Genes: CHCC4895_ID_23_7 or CHCC4895_ID_23_8

56. Glycerol-3-phosphate acyltransferase (C16:1) (G3PAT161), EC 2.3.1.15
   Glycerol 3-phosphate + Cis-hexadec-9-enoyl-[acyl-carrier protein] (n-C16:1) -> 1-hexadec-9-enoyl-sn-glycerol 3-phosphate + Acyl carrier protein  (cytosol)
   Genes: CHCC4895_ID_23_7 or CHCC4895_ID_23_8

57. 1-hexadec-7-enoyl-sn-glycerol 3-phosphate O-acyltransferase (n-C16:1) (AGPAT161), EC 2.3.1.51
   1-hexadec-9-enoyl-sn-glycerol 3-phosphate + Cis-hexadec-9-enoyl-[acyl-carrier protein] (n-C16:1) -> Acyl carrier protein + 1,2-dihexadec-9-enoyl-sn-glycerol 3-phosphate  (cytosol)

58. Glycerol-3-phosphate acyltransferase (C18:0) (G3PAT180), EC 2.3.1.15
   Glycerol 3-phosphate + Octadecanoyl-ACP (n-C18:0ACP) -> 1-octadecanoyl-sn-glycerol 3-phosphate + Acyl carrier protein  (cytosol)
   Genes: CHCC4895_ID_23_7 or CHCC4895_ID_23_8

59. Glycerol-3-phosphate acyltransferase (C18:1) (G3PAT181), EC 2.3.1.15
   Glycerol 3-phosphate + Cis-octadec-11-enoyl-[acyl-carrier protein] (n-C18:1) -> 1-octadec-11-enoyl-sn-glycerol 3-phosphate + Acyl carrier protein  (cytosol)
   Genes: CHCC4895_ID_23_7 or CHCC4895_ID_23_8

60. Glycerol-3-phosphate dehydrogenase (NAD) (G3PD1), EC 1.1.1.94
   Glycerol 3-phosphate + Nicotinamide adenine dinucleotide <-> Dihydroxyacetone phosphate + H+ + Nicotinamide adenine dinucleotide - reduced  (cytosol)
   Genes: CHCC4895_ID_12_61

61. Lysophospholipase L2 (2-acylglycerophosphotidate, n-C12:0) (LPLIPAL2A120), EC 3.1.1.5
   2-dodecanoyl-sn-glycerol 3-phosphate + H2O -> Dodecanoate (n-C12:0) + Glycerol 3-phosphate + 2 H+  (cytosol)

62. 2-acyl-glycerophospho-ethanolamine acyltransferase (n-C12:0) (2AGPEAT120)
   2-Acyl-sn-glycero-3-phosphoethanolamine (n-C12:0) + ATP + Dodecanoate (n-C12:0) -> AMP + Phosphatidylethanolamine (didodecanoyl, n-C12:0) + Diphosphate  (cytosol)

63. Lysophospholipase L2 (2-acylglycerophosphotidate, n-C16:1) (LPLIPAL2A161)
   2-hexadec-9-enoyl-sn-glycerol 3-phosphate + H2O -> Glycerol 3-phosphate + 2 H+ + Hexadecenoate (n-C16:1)  (cytosol)

64. Phosphatidate phosphatase (periplasmic, n-C18:1) (PAPA181pp)
   H2O + 1,2-dioctadec-11-enoyl-sn-glycerol 3-phosphate -> 1,2-Diacyl-sn-glycerol (dioctadec-11-enoyl, n-C18:1) + Phosphate  (periplasm)

65. Phosphatidylglycerol phosphate phosphatase (periplasm, n-C14:0) (PGPP120pp), EC 3.1.3.27
   H2O + Phosphatidylglycerophosphate (didodecanoyl, n-C12:0) -> Phosphatidylglycerol (didodecanoyl, n-C12:0) + Phosphate  (periplasm)

66. Cardiolipin synthase (periplasmic, n-C12:0) (CLPNS120pp)
   2 Phosphatidylglycerol (didodecanoyl, n-C12:0) <-> Cardiolipin (tetradodecanoyl, n-C12:0) + Glycerol  (periplasm)

67. Cardiolipin hydrolase (periplasm, n-C12:0) (CLPNH120pp)
   Cardiolipin (tetradodecanoyl, n-C12:0) + H2O -> H+ + 1,2-didodecanoyl-sn-glycerol 3-phosphate + Phosphatidylglycerol (didodecanoyl, n-C12:0)  (periplasm)

68. Phosphatidate phosphatase (periplasmic, n-C12:0) (PAPA120pp)
   H2O + 1,2-didodecanoyl-sn-glycerol 3-phosphate -> 1,2-Diacyl-sn-glycerol (didodecanoyl, n-C12:0) + Phosphate  (periplasm)

69. Phospholipase A1 (phosphatidate, n-C12:0) (periplasm) (PLIPA1A120pp), EC 3.1.1.32
   H2O + 1,2-didodecanoyl-sn-glycerol 3-phosphate -> 2-dodecanoyl-sn-glycerol 3-phosphate + Dodecanoate (n-C12:0)  (periplasm)

70. Cardiolipin synthase (periplasmic, n-C14:0) (CLPNS140pp)
   2 Phosphatidylglycerol (ditetradecanoyl, n-C14:0) <-> Cardiolipin (tetratetradecanoyl, n-C14:0) + Glycerol  (periplasm)

71. Cardiolipin hydrolase (periplasm, n-C14:0) (CLPNH140pp)
   Cardiolipin (tetratetradecanoyl, n-C14:0) + H2O -> H+ + 1,2-ditetradecanoyl-sn-glycerol 3-phosphate + Phosphatidylglycerol (ditetradecanoyl, n-C14:0)  (periplasm)

72. Phosphatidate phosphatase (periplasmic, n-C14:0) (PAPA140pp)
   H2O + 1,2-ditetradecanoyl-sn-glycerol 3-phosphate -> 1,2-Diacyl-sn-glycerol (ditetradecanoyl, n-C14:0) + Phosphate  (periplasm)

73. Phospholipase A2 (phosphatidate, n-C14:0) (periplasm) (PLIPA2A140pp), EC 3.1.1.4
   H2O + 1,2-ditetradecanoyl-sn-glycerol 3-phosphate -> 1-tetradecanoyl-sn-glycerol 3-phosphate + H+ + Tetradecanoate (n-C14:0)  (periplasm)

74. Lysophospholipase L1 (2-acylglycerophosphotidate, n-C14:0) (periplasm) (LPLIPAL1A140pp), EC 3.1.1.5
   1-tetradecanoyl-sn-glycerol 3-phosphate + H2O -> Glycerol 3-phosphate + H+ + Tetradecanoate (n-C14:0)  (periplasm)

75. Cardiolipin synthase (periplasmic, n-C14:1) (CLPNS141pp)
   2 Phosphatidylglycerol (ditetradec-7-enoyl, n-C14:1) <-> Cardiolipin (tetratetradec-7-enoyl, n-C14:1) + Glycerol  (periplasm)

76. Cardiolipin hydrolase (periplasm, n-C14:1) (CLPNH141pp)
   Cardiolipin (tetratetradec-7-enoyl, n-C14:1) + H2O -> H+ + 1,2-ditetradec-7-enoyl-sn-glycerol 3-phosphate + Phosphatidylglycerol (ditetradec-7-enoyl, n-C14:1)  (periplasm)

77. Phosphatidate phosphatase (periplasmic, n-C14:1) (PAPA141pp)
   H2O + 1,2-ditetradec-7-enoyl-sn-glycerol 3-phosphate -> 1,2-Diacyl-sn-glycerol (ditetradec-7-enoyl, n-C14:1) + Phosphate  (periplasm)

78. Cardiolipin synthase (periplasmic, n-C16:0) (CLPNS160pp)
   2 Phosphatidylglycerol (dihexadecanoyl, n-C16:0) <-> Cardiolipin (tetrahexadecanoyl, n-C16:0) + Glycerol  (periplasm)

79. Cardiolipin hydrolase (periplasm, n-C16:0) (CLPNH160pp)
   Cardiolipin (tetrahexadecanoyl, n-C16:0) + H2O -> H+ + 1,2-dihexadecanoyl-sn-glycerol 3-phosphate + Phosphatidylglycerol (dihexadecanoyl, n-C16:0)  (periplasm)

80. Phosphatidate phosphatase (periplasmic, n-C16:0) (PAPA160pp), EC 3.1.3.4
   H2O + 1,2-dihexadecanoyl-sn-glycerol 3-phosphate -> 1,2-Diacyl-sn-glycerol (dihexadecanoyl, n-C16:0) + Phosphate  (periplasm)

81. Phospholipase A2 (phosphatidate, n-C16:0) (periplasm) (PLIPA2A160pp), EC 3.1.1.4
   H2O + 1,2-dihexadecanoyl-sn-glycerol 3-phosphate -> 1-hexadecanoyl-sn-glycerol 3-phosphate + H+ + Hexadecanoate (n-C16:0)  (periplasm)

82. Lysophospholipase L1 (2-acylglycerophosphotidate, n-C16:0) (periplasm) (LPLIPAL1A160pp), EC 3.1.1.5
   1-hexadecanoyl-sn-glycerol 3-phosphate + H2O -> Glycerol 3-phosphate + H+ + Hexadecanoate (n-C16:0)  (periplasm)

83. Cardiolipin synthase (periplasmic, n-C16:1) (CLPNS161pp)
   2 Phosphatidylglycerol (dihexadec-9-enoyl, n-C16:1) <-> Cardiolipin (tetrahexadec-9-enoyl, n-C16:1) + Glycerol  (periplasm)

84. Cardiolipin hydrolase (periplasm, n-C16:1) (CLPNH161pp)
   Cardiolipin (tetrahexadec-9-enoyl, n-C16:1) + H2O -> H+ + 1,2-dihexadec-9-enoyl-sn-glycerol 3-phosphate + Phosphatidylglycerol (dihexadec-9-enoyl, n-C16:1)  (periplasm)

85. Phosphatidate phosphatase (periplasmic, n-C16:1) (PAPA161pp)
   H2O + 1,2-dihexadec-9-enoyl-sn-glycerol 3-phosphate -> 1,2-Diacyl-sn-glycerol (dihexadec-9-enoyl, n-C16:1) + Phosphate  (periplasm)

86. Phospholipase A1 (phosphatidate, n-C16:1) (periplasm) (PLIPA1A161pp)
   H2O + 1,2-dihexadec-9-enoyl-sn-glycerol 3-phosphate -> 2-hexadec-9-enoyl-sn-glycerol 3-phosphate + Hexadecenoate (n-C16:1)  (periplasm)

87. Cardiolipin synthase (periplasmic, n-C18:0) (CLPNS180pp)
   2 Phosphatidylglycerol (dioctadecanoyl, n-C18:0) <-> Cardiolipin (tetraoctadecanoyl, n-C18:0) + Glycerol  (periplasm)

88. Cardiolipin hydrolase (periplasm, n-C18:0) (CLPNH180pp)
   Cardiolipin (tetraoctadecanoyl, n-C18:0) + H2O -> H+ + 1,2-dioctadecanoyl-sn-glycerol 3-phosphate + Phosphatidylglycerol (dioctadecanoyl, n-C18:0)  (periplasm)

89. Phosphatidate phosphatase (periplasmic, n-C18:0) (PAPA180pp)
   H2O + 1,2-dioctadecanoyl-sn-glycerol 3-phosphate -> 1,2-Diacyl-sn-glycerol (dioctadecanoyl, n-C18:0) + Phosphate  (periplasm)

90. Phospholipase A2 (phosphatidate, n-C18:0) (periplasm) (PLIPA2A180pp), EC 3.1.1.4
   H2O + 1,2-dioctadecanoyl-sn-glycerol 3-phosphate -> 1-octadecanoyl-sn-glycerol 3-phosphate + H+ + Octadecanoate (n-C18:0)  (periplasm)

91. Lysophospholipase L1 (2-acylglycerophosphotidate, n-C18:0) (periplasm) (LPLIPAL1A180pp), EC 3.1.1.5
   1-octadecanoyl-sn-glycerol 3-phosphate + H2O -> Glycerol 3-phosphate + H+ + Octadecanoate (n-C18:0)  (periplasm)

92. Phosphatidylglycerol phosphate phosphatase (periplasm, n-C14:0) (PGPP140pp)
   H2O + Phosphatidylglycerophosphate (ditetradecanoyl, n-C14:0) -> Phosphatidylglycerol (ditetradecanoyl, n-C14:0) + Phosphate  (periplasm)

93. Phosphatidylglycerol phosphate phosphatase (periplasm, n-C14:1) (PGPP141pp)
   H2O + Phosphatidylglycerophosphate (ditetradec-7-enoyl, n-C14:1) -> Phosphatidylglycerol (ditetradec-7-enoyl, n-C14:1) + Phosphate  (periplasm)

94. Phosphatidylglycerol phosphate phosphatase (periplasm, n-C16:0) (PGPP160pp), EC 3.1.3.27
   H2O + Phosphatidylglycerophosphate (dihexadecanoyl, n-C16:0) -> Phosphatidylglycerol (dihexadecanoyl, n-C16:0) + Phosphate  (periplasm)

95. Phosphatidylglycerol phosphate phosphatase (periplasm, n-C16:1) (PGPP161pp), EC 3.1.3.27
   H2O + Phosphatidylglycerophosphate (dihexadec-9-enoyl, n-C16:1) -> Phosphatidylglycerol (dihexadec-9-enoyl, n-C16:1) + Phosphate  (periplasm)

96. Phosphatidylglycerol phosphate phosphatase (periplasm, n-C18:0) (PGPP180pp), EC 3.1.3.27
   H2O + Phosphatidylglycerophosphate (dioctadecanoyl, n-C18:0) -> Phosphatidylglycerol (dioctadecanoyl, n-C18:0) + Phosphate  (periplasm)

97. Phosphatidylglycerol phosphate phosphatase (periplasm, n-C18:1) (PGPP181pp), EC 3.1.3.27
   H2O + Phosphatidylglycerophosphate (dioctadec-11-enoyl, n-C18:1) -> Phosphatidylglycerol (dioctadec-11-enoyl, n-C18:1) + Phosphate  (periplasm)

98. Phospholipase A1 (phosphatidylglycerol, n-C18:1) (periplasm) (PLIPA1G181pp)
   H2O + Phosphatidylglycerol (dioctadec-11-enoyl, n-C18:1) -> 2-Acyl-sn-glycero-3-phosphoglycerol (n-C18:1) + H+ + Octadecenoate (n-C18:1)  (periplasm)

99. Phospholipase A2 (phosphatidylglycerol, n-C18:1) (periplasm) (PLIPA2G181pp)
   H2O + Phosphatidylglycerol (dioctadec-11-enoyl, n-C18:1) -> 1-Acyl-sn-glycero-3-phosphoglycerol (n-C18:1) + H+ + Octadecenoate (n-C18:1)  (periplasm)

100. Lysophospholipase L1 (2-acylglycerophosphoglycerol, n-C18:1) (periplasm) (LPLIPAL1G181pp)
   1-Acyl-sn-glycero-3-phosphoglycerol (n-C18:1) + H2O -> Glycerophosphoglycerol + H+ + Octadecenoate (n-C18:1)  (periplasm)

101. Phospholipase A1 (phosphatidylethanolamine, n-C12:0) (periplasm) (PLIPA1E120pp)
   H2O + Phosphatidylethanolamine (didodecanoyl, n-C12:0) -> 2-Acyl-sn-glycero-3-phosphoethanolamine (n-C12:0) + Dodecanoate (n-C12:0) + H+  (periplasm)

102. Phospholipase A1 (phosphatidylethanolamine, n-C14:0) (periplasm) (PLIPA1E140pp)
   H2O + Phosphatidylethanolamine (ditetradecanoyl, n-C14:0) -> 2-Acyl-sn-glycero-3-phosphoethanolamine (n-C14:0) + H+ + Tetradecanoate (n-C14:0)  (periplasm)

103. Phospholipase A1 (phosphatidylethanolamine, n-C16:0) (periplasm) (PLIPA1E160pp), EC 3.1.1.32
   H2O + Phosphatidylethanolamine (dihexadecanoyl, n-C16:0) -> 2-Acyl-sn-glycero-3-phosphoethanolamine (n-C16:0) + H+ + Hexadecanoate (n-C16:0)  (periplasm)

104. Phospholipase A1 (phosphatidylethanolamine, n-C18:0) (periplasm) (PLIPA1E180pp), EC 3.1.1.32
   H2O + Phosphatidylethanolamine (dioctadecanoyl, n-C18:0) -> 2-Acyl-sn-glycero-3-phosphoethanolamine (n-C18:0) + H+ + Octadecanoate (n-C18:0)  (periplasm)

105. Phospholipase A1 (phosphatidylethanolamine, n-C18:1) (periplasm) (PLIPA1E181pp)
   H2O + Phosphatidylethanolamine (dioctadec-11-enoyl, n-C18:1) -> 2-Acyl-sn-glycero-3-phosphoethanolamine (n-C18:1) + H+ + Octadecenoate (n-C18:1)  (periplasm)

106. Phospholipase A2 (phosphatidate, n-C18:1) (periplasm) (PLIPA2A181pp)
   H2O + 1,2-dioctadec-11-enoyl-sn-glycerol 3-phosphate -> 1-octadec-11-enoyl-sn-glycerol 3-phosphate + H+ + Octadecenoate (n-C18:1)  (periplasm)

107. Lysophospholipase L1 (2-acylglycerophosphotidate, n-C18:1) (periplasm) (LPLIPAL1A181pp)
   1-octadec-11-enoyl-sn-glycerol 3-phosphate + H2O -> Glycerol 3-phosphate + H+ + Octadecenoate (n-C18:1)  (periplasm)